AGORA2 Erysipelotrichaceae nov ERR2221179: Vitamin B2 metabolism
Organism: Erysipelotrichaceae nov ERR2221179
3 reactions and 2 genes.

- ATP + GTP → AMP + Guanosine 3-diphosphate 5-triphosphate + proton in the cytosol. GTP diphosphokinase (EC 2.7.6.5), encoded by ERR2221179.contigs.RAST.CDS.1613.
- ATP + Riboflavin → ADP + FMN + proton in the cytosol. Riboflavin Kinase (EC 2.7.1.26), encoded by ERR2221179.contigs.RAST.CDS.1630 and ERR2221179.contigs.RAST.CDS.1630.
- ATP + FMN + proton → Flavin adenine dinucleotide oxidized + Diphosphate in the cytosol. FMN Adenylyltransferase (EC 2.7.7.2), encoded by ERR2221179.contigs.RAST.CDS.1630 and ERR2221179.contigs.RAST.CDS.1630.

Genes: ERR2221179.contigs.RAST.CDS.1630, ERR2221179.contigs.RAST.CDS.1613